Pyruvate metabolism in an organism or community that the file does not name
Subsystem of iIS312_Epimastigote_20260219_7166 (ranaabarghout/kinGEMs), a genome-scale metabolic model of an organism or community that the file does not name. It holds 9 reactions and 9 genes.
The model file names no subsystems; reactions are grouped by the subsystem or pathway that their identifiers have in BiGG, VMH, KEGG or MetaCyc, so a group may be only a fragment of its pathway.

reaction | equation | compartment | EC | gene rule | PMID
Acetate-CoA ligase (AMP-forming) | ATP C10H12N5O13P3 + CoA + Propionate (n-C3:0) => AMP + Propanoyl-CoA + Diphosphate | mitochondria | 6.2.1.17 | TCDM_08350 | -
Malic enzyme  NAD   mitochondrial | L-Malate + NAD+ => CO2 + NADH + Pyruvate | mitochondria | 1.1.1.38, 1.1.1.39 | TCDM_00812 | -
Pyruvatedehydrogenase(lipoamide) | Pyruvate + Thiamine diphosphate => 2-(alpha-Hydroxyethyl)thiamine diphosphate + CO2 | mitochondria | - | TCDM_05264 | -
Pyruvate dehydrogenase (lipoamide), mitochondrial irreversible | 2-(alpha-Hydroxyethyl)thiamine diphosphate + Lipoamide C8H15NOS2 => S-Acetyldihydrolipoamide + Thiamine diphosphate | mitochondria | 1.2.4.1 | TCDM_03948 | -
Pyruvatedehydrogenase(dihydrolipoamideS-acetyltransferase) | S-Acetyldihydrolipoamide + CoA + H+ => Acetyl-CoA + Dihydrolipoamide C8H17NOS2 | mitochondria | - | TCDM_04684 or TCDM_04768 | -
Acetatesuccinatecoatransferase | Acetyl-CoA + Succinate => Acetate + Succinyl-CoA | mitochondria | - | TCDM_01578 | -
Acetyl CoA synthetase | Acetate + ATP C10H12N5O13P3 + CoA => Acetyl-CoA + AMP + Diphosphate | mitochondria | 6.2.1.1 | TCDM_08350 | -
Glycine cleavage complex  lipoamide   mitochondrial | Dihydrolipoamide C8H17NOS2 + NAD+ => H+ + Lipoamide C8H15NOS2 + NADH | mitochondria | 1.8.1.4 | TCDM_10742 | -
L alanine transaminase  mitochondrial | 2-Oxoglutarate + L-Alanine => L-Glutamate + Pyruvate | mitochondria | 2.6.1.2 | TCDM_05026 | - Closed in the default model.

Genes: TCDM_08350, TCDM_01578, TCDM_03948, TCDM_05264, TCDM_10742, TCDM_04684, TCDM_04768, TCDM_00812, TCDM_05026